One subsystem of AGORA 1.03 Anaerofustis stercorihominis DSM 17244, a genome-scale metabolic model of Anaerofustis stercorihominis DSM 17244: 3 reactions and 4 genes.

1. GTP diphosphokinase, EC 2.7.6.5
   ATP + GTP → AMP + Guanosine 3-diphosphate 5-triphosphate + H+  (cytosol)
   Genes: 6666666.58838.peg.2126 or (6666666.58838.peg.974 or 6666666.58838.peg.611)

2. Riboflavin Kinase, EC 2.7.1.26
   ATP + Riboflavin → ADP + FMN + H+  (cytosol)
   Genes: 6666666.58838.peg.1125 and 6666666.58838.peg.1125

3. FMN Adenylyltransferase, EC 2.7.7.2
   ATP + FMN + H+ → FAD + Diphosphate  (cytosol)
   Genes: 6666666.58838.peg.1125 and 6666666.58838.peg.1125

Subsystem: Vitamin B2 metabolism